TCA cycle VIII (Chlamydia) in an organism or community that the file does not name
Subsystem of EL (cumbof/muODE), a genome-scale metabolic model of an organism or community that the file does not name. It holds 18 reactions and 5 genes.

reaction | equation | compartment | EC | gene rule | PMID
(S)-malate:NAD+ oxidoreductase | NAD + L-Malate <=> H+ + NADH + Oxaloacetate | cytosol | 1.1.1.37 | CP001726_1_1138 | -
L-Aspartate:2-oxoglutarate aminotransferase | 2-Oxoglutarate + L-Aspartate <=> Oxaloacetate + L-Glutamate | cytosol | 2.6.1.1, 2.6.1.57, 2.6.1.27 | CP001726_1_190 or CP001726_1_2134 or CP001726_1_382 | -
L-Phenylalanine:2-oxoglutarate aminotransferase | 2-Oxoglutarate + L-Phenylalanine <=> L-Glutamate + Phenylpyruvate | cytosol | 2.6.1.1, 2.6.1.57, 2.6.1.27 | CP001726_1_190 or CP001726_1_2134 or CP001726_1_382 | -
L-Tyrosine:2-oxoglutarate aminotransferase | 2-Oxoglutarate + L-Tyrosine <=> L-Glutamate + p-hydroxyphenylpyruvate | cytosol | 2.6.1.1, 2.6.1.57, 2.6.1.27 | CP001726_1_190 or CP001726_1_2134 or CP001726_1_382 | -
L-Cysteine:2-oxoglutarate aminotransferase | 2-Oxoglutarate + L-Cysteine <=> L-Glutamate + Mercaptopyruvate | cytosol | 2.6.1.1, 2.6.1.57, 2.6.1.27 | CP001726_1_190 or CP001726_1_2134 or CP001726_1_382 | -
L-Cysteate:2-oxoglutarate aminotransferase | 2-Oxoglutarate + L-Cysteate <=> L-Glutamate + 3-Sulfopyruvate | cytosol | 2.6.1.1, 2.6.1.57, 2.6.1.27 | CP001726_1_190 or CP001726_1_2134 or CP001726_1_382 | -
3-Sulfino-L-alanine:2-oxoglutarate aminotransferase | 2-Oxoglutarate + 3-Sulfinoalanine <=> L-Glutamate + 3-Sulfinopyruvate | cytosol | 2.6.1.1, 2.6.1.57, 2.6.1.27 | CP001726_1_190 or CP001726_1_2134 or CP001726_1_382 | -
L-erythro-4-Hydroxyglutamate:2-oxoglutarate aminotransferase | 2-Oxoglutarate + (2S,4R)-2-amino-4-hydroxypentanedioate <=> L-Glutamate + (2R)-2-hydroxy-4-oxopentanedioate | cytosol | 2.6.1.1, 2.6.1.57, 2.6.1.27 | CP001726_1_190 or CP001726_1_2134 or CP001726_1_382 | -
(S)-malate hydro-lyase (fumarate-forming) | L-Malate <=> H2O + Fumarate | cytosol | 4.2.1.2 | - | -
fumarate reductase | Fumarate + Menaquinol 8 => Succinate + Menaquinone 8 | cytosol | 1.3.5.1 | - | -
fumarate reductase complex (i.e. FRD, involved in anaerobic respiration, repressed in aerobic respiration) | Succinate + Ubiquinone-8 => Fumarate + Ubiquinol-8 | cytosol | 1.3.5.1 | - | -
fumarate reductase | Fumarate + 2-Demethylmenaquinol 8 => Succinate + 2-Demethylmenaquinone 8 | cytosol | 1.3.5.1 | - | -
Succinic dehydrogenase | Succinate + Ubiquinone-6 => Fumarate + Ubiquinol-6 | cytosol | 1.3.5.1 | - | -
fumarate reductase | Fumarate + Menaquinol6 => Succinate + Menaquinone6 | cytosol | 1.3.5.1 | - | -
succinate dehydrogenase (menaquinol 7:0 proton) | Fumarate [cytosol] + mql7 [extracellular space] <=> Succinate [cytosol] + Menaquinone 7 [extracellular space] | several | 1.3.5.1 | - | -
succinate dehydrogenase (methylmenaquinol 7: 0proton) | Fumarate [cytosol] + methymenaquinol 7 [extracellular space] => Succinate [cytosol] + methylmenaquinone 7 [extracellular space] | several | 1.3.5.1 | - | -
3-(3,5-Diiodo-4-hydroxyphenyl)lactate:NAD+ oxidoreductase | NAD + 3-(3,5-Diiodo-4-hydroxyphenyl)lactate <=> H+ + NADH + 3,5-Diiodo-4-hydroxyphenylpyruvate | cytosol | 1.1.1.37 | CP001726_1_1138 | -
2-Oxoglutarate dehydrogenase complex | NAD + CoA + 2-Oxoglutarate => CO2 + NADH + Succinyl-CoA | cytosol | 1.8.1.4 | CP001726_1_209 | -

Genes: CP001726_1_1138, CP001726_1_190, CP001726_1_2134, CP001726_1_382, CP001726_1_209